One subsystem of 2702.498 (emmamglass/bacterialvaginosis_interactions), a genome-scale metabolic model of Gardnerella vaginalis: 3 reactions and 3 genes.
The model file names no subsystems; reactions are grouped by the subsystem or pathway that their identifiers have in BiGG, VMH, KEGG or MetaCyc, so a group may be only a fragment of its pathway.
The model names genes by KEGG entries, such as cthm:CFE_0172. These are probably homologs, not this organism's own genes.

1. carbon-monoxide,water:ferredoxin oxidoreductase, EC 1.2.7.4
   Reducedferredoxin + CO2 + 3 H+ <=> CO + Oxidizedferredoxin + H2O  (cytosol)
   Genes: cthm:CFE_0172

2. 5,10-methylenetetrahydromethanopterin:glycine hydroxymethyltransferase, EC 2.1.2.-, 2.1.2.1
   H4MPT + L-Serine <=> 5,10-Methylenetetrahydromethanopterin + H2O + Glycine  (cytosol)
   Genes: emt:CPZ25_004365

3. Fructose-Bisphosphate Aldolase, Putative, EC 4.1.2.13
   Glycerone-phosphate + Glyceraldehyde3-phosphate <=> D-fructose-1,6-bisphosphate  (cytosol)
   Genes: gva:HMPREF0424_0114

Genes: cthm:CFE_0172, emt:CPZ25_004365, gva:HMPREF0424_0114

Subsystem: Methane metabolism